Vitamin B6 metabolism in Clostridium sp. MD294
Subsystem of 97138.0 (lanl/friendlyNets), a genome-scale metabolic model of Clostridium sp. MD294. It holds 6 reactions and 5 genes.
The model file names no subsystems; reactions are grouped by the subsystem or pathway that their identifiers have in BiGG, VMH, KEGG or MetaCyc, so a group may be only a fragment of its pathway.

- O2 + Pyridoxamine phosphate + H2O → Pyridoxal phosphate + H2O2 + NH3 in the cytosol. Pyridoxamine-5'-phosphate:oxygen oxidoreductase (deaminating) (EC 1.4.3.5), encoded by USF29748.1.
- H2O + Pyridoxal phosphate → Pyridoxal + Phosphate in the cytosol. pyridoxal-5'-phosphate phosphohydrolase (EC 3.1.3.74), encoded by USF29580.1.
- 4-(Phosphonooxy)-threonine + NAD ⇌ 2-Amino-3-oxo-4-phosphonooxybutyrate + NADH + H+ in the cytosol. NAD-dependent threonine 4-phosphate dehydrogenase (EC 1.1.1.262), encoded by USF30992.1.
- H2O + 4-(Phosphonooxy)-threonine → 4-Hydroxy-L-threonine + Phosphate in the cytosol. O-Phospho-4-hydroxy-L-threonine phospho-lyase (adding water) (EC 4.2.3.1), encoded by USF30816.1.
- Pyridoxine phosphate + O2 → Pyridoxal phosphate + H2O2 in the cytosol. Pyridoxine 5-phosphate:oxygen oxidoreductase (deaminating) (EC 1.4.3.5), encoded by USF29748.1.
- 2-Oxoglutarate + 4-(Phosphonooxy)-threonine ⇌ 2-Oxo-3-hydroxy-4-phosphobutanoate + L-Glutamate in the cytosol. O-Phospho-4-hydroxy-L-threonine:2-oxoglutarate aminotransferase (EC 2.6.1.52), encoded by USF29565.1.

Genes: USF29748.1, USF30992.1, USF29580.1, USF30816.1, USF29565.1